A KEGG organism pathway
Organism: Mycobacterium canettii CIPT 140010059 (Prokaryotes > Bacteria > Actinomycetota > Mycobacterium)
Projected from a reference pathway through KEGG orthologs, so not all of it need apply to this organism.
Only part of this genome's gene assignments is listed here.

Reaction sequence 1
Step 1: Nitrate => Nitrite. Nitrite + Acceptor + H2O <=> Nitrate + Reduced acceptor (R00798, EC 1.7.99.-). Catalysed by nitrate reductase / nitrite oxidoreductase, alpha subunit: narG (MCAN_11721), MCAN_17501; nitrate reductase / nitrite oxidoreductase, beta subunit: narH (MCAN_11731), MCAN_17491; nitrate reductase gamma subunit: narI (MCAN_11751), MCAN_17471. Alternatively: Nitrate + Hydroquinone <=> Nitrite + Quinone + H2O (R09497, EC 1.7.5.1). Catalysed by nitrate reductase / nitrite oxidoreductase, alpha subunit: narG, MCAN_17501; nitrate reductase / nitrite oxidoreductase, beta subunit: narH, MCAN_17491; nitrate reductase gamma subunit: narI, MCAN_17471.
Step 2: Nitrite => Ammonia. Ammonia + 3 NAD+ + 2 H2O <=> Nitrite + 3 NADH + 3 H+ (R00787, EC 1.7.1.15). Catalysed by nitrite reductase (NADH) large subunit: nirB (MCAN_02591); nitrite reductase (NADH) small subunit: nirD (MCAN_02601).

Name of this pathway: Nitrogen cycle - Mycobacterium canettii CIPT 140010059
KEGG pathway mce01310
Class: Pathway map

This map is essentially the same as map00910 Nitrogen metabolism, but an emphasis here is how chemical compounds are transformed as a biogeochemical cycle and how different microorganisms are involved in specific transformation processes represented by KEGG module M numbers. They include: nitrogen fixation of converting atmospheric nitrogen to ammonia by diazotrophs, such as Rhizobium and Klebsiella, nitrification or oxidation of ammonia to nitrite and nitrate by denitrifying bacteria, such as Nitrosospira, denitrification or reduction of nitrate ultimately to molecular nitrogen by denitrifying bacteria, such as Pseudomonas, dissimilatory nitrate reduction from nitrate to ammonia by many bacteria including Enterobacteria, and annamox or anaerobic ammonium oxidation for conversion of nitrite and ammonium ion directly to molecular nitrogen by certain Planctomycetota. In the nitrogen cycle, eukaryotes are involved only in the energy-consuming assimilatory nitrate reduction. More details of organism groups responsible for each transformation step can be viewed from Taxonomy mapping.

Modules complete in this genome
- Dissimilatory nitrate reduction, nitrate => ammonia (M00530)
